# RNA degradation - Streptococcus agalactiae A909 (serotype Ia)
KEGG pathway sak03018
Organism: Streptococcus agalactiae A909 (serotype Ia) (Prokaryotes > Bacteria > Bacilli > Streptococcus)
Projected from a reference pathway through KEGG orthologs, so not all of it need apply to this organism.
Class: Genetic Information Processing > Folding, sorting and degradation

The correct processing, quality control and turnover of cellular RNA molecules are critical to many aspects in the expression of genetic information. In eukaryotes, two major pathways of mRNA decay exist and both pathways are initiated by poly(A) shortening of the mRNA. In the 5' to 3' pathway, this is followed by decapping which then permits the 5' to 3' exonucleolytic degradation of transcripts. In the 3' to 5' pathway, the exosome, a large multisubunit complex, plays a key role. The exosome exists in archaeal cells, too. In bacteria, endoribonuclease E, a key enzyme involved in RNA decay and processing, organizes a protein complex called degradosome. RNase E or R interacts with the phosphate-dependent exoribonuclease polynucleotide phosphorylase, DEAD-box helicases, and additional factors in the RNA-degrading complex.

## Genes
* eno (SAK_0713): enolase [K01689; EC 4.2.1.11]
* pnp (SAK_0266): polyribonucleotide nucleotidyltransferase [K00962; EC 2.7.7.8]
* rnr (SAK_1512): ribonuclease R [K12573; EC 3.1.13.1]
* SAK_0902: ATP-dependent RNA helicase, DEAD/DEAH box family [K05592; EC 5.6.2.7]
* SAK_0377: HDIG domain/KH domain protein [K18682; EC 3.1.-.-]
* SAK_1273: metallo-beta-lactamase family protein [K12574; EC 3.1.-.-]
* SAK_1783: metallo-beta-lactamase family protein [K12574; EC 3.1.-.-]
* pfk (SAK_1036): 6-phosphofructokinase [K00850; EC 2.7.1.11]
* dnaK (SAK_0147): chaperone protein DnaK [K04043]
* groEL (SAK_2013): chaperonin GroEL [K04077; EC 5.6.1.7]
